One subsystem of Lactobacillus kefiranofaciens strain 249_LKEF (Tjmoutinho/Lactobacillus), a genome-scale metabolic model of Lactobacillus kefiranofaciens: 10 reactions and 9 genes.
The model file names no subsystems; reactions are grouped by the subsystem or pathway that their identifiers have in BiGG, VMH, KEGG or MetaCyc, so a group may be only a fragment of its pathway.

1. alpha,alpha-Trehalose:orthophosphate beta-D-glucosyltransferase, EC 2.4.1.64
   Phosphate + TRHL <-> D-Glucose + beta-D-Glucose 1-phosphate  (cytosol)
   Genes: 267818_._3_._peg_._1576

2. Maltose:phosphate 1-beta-D-glucosyltransferase, EC 2.4.1.8
   Phosphate + Maltose <-> D-Glucose + beta-D-Glucose 1-phosphate  (cytosol)
   Genes: 267818_._3_._peg_._1576

3. alpha,alpha-Trehalose-6-phosphate phosphoglucohydrolase, EC 3.2.1.122, 3.2.1.93
   H2O + Trehalose 6-phosphate <-> D-Glucose + D-glucose-6-phosphate  (cytosol)
   Genes: 267818_._3_._peg_._1159 or 267818_._3_._peg_._1413

4. Maltodextrin glucosidase (maltotriose), EC 2.4.1.8, 3.2.1.20
   H2O + Amylotriose <-> D-Glucose + Maltose  (cytosol)
   Genes: 267818_._3_._peg_._1578

5. alpha,alpha-Trehalose glucohydrolase, EC 3.2.1.28
   H2O + TRHL <-> 2 D-Glucose  (cytosol)
   Genes: 267818_._3_._peg_._260

6. maltose glucohydrolase, EC 3.2.1.20
   H2O + Maltose -> 2 D-Glucose  (cytosol)
   Genes: 267818_._3_._peg_._1578 or 267818_._3_._peg_._1148

7. beta-D-Glucose 1-phosphate 1,6-phosphomutase, EC 5.4.2.6
   beta-D-Glucose 1-phosphate <-> beta-D-Glucose 6-phosphate  (cytosol)
   Genes: 267818_._3_._peg_._1575 or 267818_._3_._peg_._1575

8. cellobiose glucohydrolase, EC 3.2.1.21
   H2O + CELB -> 2 beta-D-Glucose  (cytosol)
   Genes: 267818_._3_._peg_._1000

9. 3-phospho-D-glyceroyl-phosphate:alpha-D-glucose-1-phosphate 6-phosphotransferase, EC 2.7.1.106
   H+ + Glucose-1-phosphate + 1,3-Bisphospho-D-glycerate <-> 3-Phosphoglycerate + alpha-D-glucose-1,6-biphosphate  (cytosol)
   Genes: 267818_._3_._peg_._1379

10. cellobiose glucohydrolase, EC 3.2.1.21, 3.2.1.74
   H2O + CELB -> 2 D-Glucose  (cytosol)
   Genes: 267818_._3_._peg_._1000

Genes: 267818_._3_._peg_._1578, 267818_._3_._peg_._1148, 267818_._3_._peg_._1576, 267818_._3_._peg_._1000, 267818_._3_._peg_._1379, 267818_._3_._peg_._1575, 267818_._3_._peg_._1159, 267818_._3_._peg_._1413, 267818_._3_._peg_._260

Subsystem: Starch and sucrose metabolism